Inositol phosphate metabolism in Thermomicrobium roseum DSM 5159
Subsystem of KBase model GCF_000021685.1, a genome-scale metabolic model of Thermomicrobium roseum DSM 5159. It holds 3 reactions and 2 genes.
The model file names no subsystems; reactions are grouped by the subsystem or pathway that their identifiers have in BiGG, VMH, KEGG or MetaCyc, so a group may be only a fragment of its pathway.

1. 1D-myo-Inositol 1-phosphate phosphohydrolase (rxn00881_c0), EC 3.1.3.25
   H2O + Inositol 1-phosphate -> Phosphate + L-Inositol  (cytosol)
   Genes: TRD_RS00860

2. myo-Inositol-1-phosphate synthase (rxn00609_c0)
   Inositol 1-phosphate <-> D-glucose-6-phosphate  (cytosol)
   Genes: TRD_RS03000

3. 1D-myo-Inositol 4-phosphate phosphohydrolase (rxn00882_c0), EC 3.1.3.25
   H2O + Inositol 4-phosphate -> Phosphate + L-Inositol  (cytosol)
   Genes: TRD_RS00860

Genes: TRD_RS00860, TRD_RS03000